A KEGG organism pathway
Organism: Thermococcus piezophilus (Prokaryotes > Archaea > Methanobacteriota > Thermococcus)
The steps and any description are KEGG's general ones. This genome's genes are matched to them by orthology.

## Reaction sequence 1
1. Glycerone phosphate <=> D-Glyceraldehyde 3-phosphate. D-Glyceraldehyde 3-phosphate <=> Glycerone phosphate (R01015, EC 5.3.1.1). Catalysed by triosephosphate isomerase (TIM): A7C91_03950.
2. D-Glyceraldehyde 3-phosphate <=> 3-Phospho-D-glyceroyl phosphate. D-Glyceraldehyde 3-phosphate + Orthophosphate + NAD+ <=> 3-Phospho-D-glyceroyl phosphate + NADH + H+ (R01061, EC 1.2.1.59). Catalysed by glyceraldehyde-3-phosphate dehydrogenase (NAD(P)+) (phosphorylating): A7C91_09215. Alternatively: D-Glyceraldehyde 3-phosphate + Orthophosphate + NADP+ <=> 3-Phospho-D-glyceroyl phosphate + NADPH + H+ (R01063, EC 1.2.1.59). Catalysed by glyceraldehyde-3-phosphate dehydrogenase (NAD(P)+) (phosphorylating): A7C91_09215.
3. 3-Phospho-D-glyceroyl phosphate <=> 3-Phospho-D-glycerate. ATP + 3-Phospho-D-glycerate <=> ADP + 3-Phospho-D-glyceroyl phosphate (R01512, EC 2.7.2.3). Catalysed by phosphoglycerate kinase: A7C91_00540.
  Alternative to steps 2-3: D-Glyceraldehyde 3-phosphate => 3-Phospho-D-glycerate. D-Glyceraldehyde 3-phosphate + H2O + 2 Oxidized ferredoxin <=> 3-Phospho-D-glycerate + 2 H+ + 2 Reduced ferredoxin (R07159, EC 1.2.7.6). Catalysed by glyceraldehyde-3-phosphate dehydrogenase (ferredoxin): A7C91_04780.
4. 3-Phospho-D-glycerate <=> 2-Phospho-D-glycerate. 2-Phospho-D-glycerate <=> 3-Phospho-D-glycerate (R01518, EC 5.4.2.12). Catalysed by 2,3-bisphosphoglycerate-independent phosphoglycerate mutase: A7C91_08225.
5. 2-Phospho-D-glycerate <=> Phosphoenolpyruvate. 2-Phospho-D-glycerate <=> Phosphoenolpyruvate + H2O (R00658, EC 4.2.1.11). Catalysed by enolase 1/2/3: A7C91_04095, A7C91_06495.
6. Phosphoenolpyruvate => Pyruvate. ATP + Pyruvate <=> ADP + Phosphoenolpyruvate (R00200, EC 2.7.1.40). Catalysed by pyruvate kinase: A7C91_10110.

## Reaction sequence 2
1. 3-Phospho-D-glycerate => 3-Phosphonooxypyruvate. 3-Phospho-D-glycerate + NAD+ <=> 3-Phosphonooxypyruvate + NADH + H+ (R01513, EC 1.1.1.95). Catalysed by D-3-phosphoglycerate dehydrogenase / 2-oxoglutarate reductase: A7C91_04975.
2. 3-Phosphonooxypyruvate => O-Phospho-L-serine. O-Phospho-L-serine + 2-Oxoglutarate <=> 3-Phosphonooxypyruvate + L-Glutamate (R04173, EC 2.6.1.52). Catalysed by phosphoserine transaminase: A7C91_06230.
3. O-Phospho-L-serine => L-Serine. O-Phospho-L-serine + H2O <=> L-Serine + Orthophosphate (R00582, EC 3.1.3.3). Catalysed by phosphoserine phosphatase: A7C91_01235, A7C91_01310.

## Reaction sequence 3
1. D-Fructose 6-phosphate <=> D-arabino-Hex-3-ulose 6-phosphate. D-arabino-Hex-3-ulose 6-phosphate <=> D-Fructose 6-phosphate (R05339, EC 5.3.1.27). Catalysed by 3-hexulose-6-phosphate synthase / 6-phospho-3-hexuloisomerase: A7C91_07685.
2. D-arabino-Hex-3-ulose 6-phosphate <=> D-Ribulose 5-phosphate. D-Ribulose 5-phosphate + Formaldehyde <=> D-arabino-Hex-3-ulose 6-phosphate (R05338, EC 4.1.2.43). Catalysed by 3-hexulose-6-phosphate synthase / 6-phospho-3-hexuloisomerase: A7C91_07685.
3. D-Ribulose 5-phosphate <=> D-Ribose 5-phosphate. D-Ribose 5-phosphate <=> D-Ribulose 5-phosphate (R01056, EC 5.3.1.6). Catalysed by ribose 5-phosphate isomerase A: A7C91_06790.

## Reaction sequence 4 (genes listed for only part of it)
1. alpha-D-Glucose => alpha-D-Glucose 6-phosphate. Reaction R01786 or R02189 or R09085. No gene is listed for this step.
2. alpha-D-Glucose 6-phosphate <=> D-Fructose 6-phosphate (R13199, EC 5.3.1.9). Catalysed by glucose-6-phosphate isomerase, archaeal: A7C91_07110.
3. D-Fructose 6-phosphate => D-Fructose 1,6-bisphosphate. Reaction R00756 or R05805. No gene is listed for this step.
4. D-Fructose 1,6-bisphosphate <=> Glycerone phosphate + D-Glyceraldehyde 3-phosphate (R01068, EC 4.1.2.13). Catalysed by fructose 1,6-bisphosphate aldolase/phosphatase: A7C91_04785; fructose-bisphosphate aldolase, class I: A7C91_00060.
5. Glycerone phosphate <=> D-Glyceraldehyde 3-phosphate. Reaction R01015 (A7C91_03950), as in step 1 of reaction sequence 1.
6. D-Glyceraldehyde 3-phosphate <=> 3-Phospho-D-glyceroyl phosphate. Reaction R01061 (A7C91_09215), as in step 2 of reaction sequence 1. Alternatively: Reaction R01063 (A7C91_09215), as in step 2 of reaction sequence 1.
7. 3-Phospho-D-glyceroyl phosphate <=> 3-Phospho-D-glycerate. Reaction R01512 (A7C91_00540), as in step 3 of reaction sequence 1.
  Alternative to steps 6-7: D-Glyceraldehyde 3-phosphate => 3-Phospho-D-glycerate. Reaction R07159 (A7C91_04780), as in the alternative to steps 2-3 of reaction sequence 1.
8. 3-Phospho-D-glycerate <=> 2-Phospho-D-glycerate. Reaction R01518 (A7C91_08225), as in step 4 of reaction sequence 1.
9. 2-Phospho-D-glycerate <=> Phosphoenolpyruvate. Reaction R00658 (A7C91_04095, A7C91_06495), as in step 5 of reaction sequence 1.
10. Phosphoenolpyruvate => Pyruvate. Reaction R00200 (A7C91_10110), as in step 6 of reaction sequence 1.

## Reaction sequence 5 (genes listed for only part of it)
1. Glycine + Lipoylprotein <=> [Protein]-S8-aminomethyldihydrolipoyllysine + CO2 (R03425, EC 1.4.4.2). Catalysed by glycine cleavage system P protein (glycine dehydrogenase) subunit 1: A7C91_07320; glycine cleavage system P protein (glycine dehydrogenase) subunit 2: A7C91_07315.
2. [Protein]-S8-aminomethyldihydrolipoyllysine + Tetrahydrofolate <=> Dihydrolipoylprotein + 5,10-Methylenetetrahydrofolate + Ammonia (R04125, EC 2.1.2.10). Catalysed by glycine cleavage system T protein (aminomethyltransferase): A7C91_04805.
3. Dihydrolipoylprotein => Lipoylprotein. Reaction R03815. No gene is listed for this step.
4. From the substrate of step 2: Glycine + Tetrahydrofolate => Ammonia + 5,10-Methylenetetrahydrofolate. Glycine + Tetrahydrofolate + NAD+ <=> 5,10-Methylenetetrahydrofolate + Ammonia + CO2 + NADH + H+ (R01221, EC 1.4.1.27). Catalysed by glycine cleavage system P protein (glycine dehydrogenase) subunit 1: A7C91_07320; glycine cleavage system P protein (glycine dehydrogenase) subunit 2: A7C91_07315; glycine cleavage system T protein (aminomethyltransferase): A7C91_04805.

## Reaction sequence 6 (genes listed for only part of it)
1. Propanoyl-CoA => (S)-Methylmalonyl-CoA. Reaction R01859. No gene is listed for this step.
2. (S)-Methylmalonyl-CoA => (R)-Methylmalonyl-CoA. (R)-Methylmalonyl-CoA <=> (S)-Methylmalonyl-CoA (R02765, EC 5.1.99.1). Catalysed by methylmalonyl-CoA/ethylmalonyl-CoA epimerase: A7C91_00875.
3. (R)-Methylmalonyl-CoA <=> Succinyl-CoA (R00833, EC 5.4.99.2). Catalysed by methylmalonyl-CoA mutase, N-terminal domain: A7C91_01055; methylmalonyl-CoA mutase, C-terminal domain: A7C91_00885.

## Further reactions
  Acetoacetyl-CoA <=> Acetyl-CoA. 2 Acetyl-CoA <=> CoA + Acetoacetyl-CoA (R00238, EC 2.3.1.9). Catalysed by acetyl-CoA C-acetyltransferase: A7C91_02130.
  Acetyl-CoA <=> Pyruvate. 2 Reduced ferredoxin + Acetyl-CoA + CO2 + 2 H+ <=> 2 Oxidized ferredoxin + Pyruvate + CoA (R01196, EC 1.2.7.1, 1.2.7.11). Catalysed by pyruvate ferredoxin oxidoreductase alpha subunit: porA (A7C91_04885); pyruvate ferredoxin oxidoreductase beta subunit: A7C91_04880; pyruvate ferredoxin oxidoreductase delta subunit: porD (A7C91_04890); 2-oxoglutarate/2-oxoacid ferredoxin oxidoreductase subunit alpha: A7C91_08935, A7C91_08950, A7C91_10485; 2-oxoglutarate/2-oxoacid ferredoxin oxidoreductase subunit beta: A7C91_08930, A7C91_08945, A7C91_10490; 2-oxoisovalerate/pyruvate ferredoxin oxidoreductase gamma subunit: A7C91_04910.
  Pyruvate => Phosphoenolpyruvate. ATP + Pyruvate + H2O <=> AMP + Phosphoenolpyruvate + Orthophosphate (R00199, EC 2.7.9.2). Catalysed by pyruvate, water dikinase: A7C91_06825.
  (2S)-Ethylmalonyl-CoA <=> (2R)-Ethylmalonyl-CoA (R09979, EC 5.1.99.1). Catalysed by methylmalonyl-CoA/ethylmalonyl-CoA epimerase: A7C91_00875.
  D-Fructose 1,6-bisphosphate => D-Fructose 6-phosphate. D-Fructose 1,6-bisphosphate + H2O <=> D-Fructose 6-phosphate + Orthophosphate (R00762, EC 3.1.3.11). Catalysed by fructose 1,6-bisphosphate aldolase/phosphatase: A7C91_04785.
  D-Erythrose 4-phosphate + Glycerone phosphate => Sedoheptulose 1,7-bisphosphate. Sedoheptulose 1,7-bisphosphate <=> Glycerone phosphate + D-Erythrose 4-phosphate (R01829, EC 4.1.2.13). Catalysed by fructose-bisphosphate aldolase, class I: A7C91_00060.
  Pyruvate => Oxaloacetate. ATP + Pyruvate + HCO3- <=> ADP + Orthophosphate + Oxaloacetate (R00344, EC 6.4.1.1). Catalysed by pyruvate carboxylase subunit B: A7C91_00065.
  Succinyl-CoA <=> 2-Oxoglutarate. 2 Reduced ferredoxin + Succinyl-CoA + CO2 + 2 H+ <=> 2 Oxidized ferredoxin + 2-Oxoglutarate + CoA (R01197, EC 1.2.7.11, 1.2.7.3). Catalysed by 2-oxoglutarate/2-oxoacid ferredoxin oxidoreductase subunit alpha: A7C91_08935, A7C91_08950, A7C91_10485; 2-oxoglutarate/2-oxoacid ferredoxin oxidoreductase subunit beta: A7C91_08930, A7C91_08945, A7C91_10490; 2-oxoglutarate ferredoxin oxidoreductase subunit delta: A7C91_08955; 2-oxoglutarate ferredoxin oxidoreductase subunit gamma: A7C91_08925, A7C91_08940.
  Glycine => L-Serine. 5,10-Methylenetetrahydrofolate + Glycine + H2O <=> Tetrahydrofolate + L-Serine (R00945, EC 2.1.2.1). Catalysed by glycine hydroxymethyltransferase: A7C91_10280.
  Coenzyme M 7-mercaptoheptanoylthreonine-phosphate heterodisulfide => Coenzyme B + Coenzyme M. Coenzyme B + Coenzyme M + 2 Reduced ferredoxin + 2 CO2 + 2 H+ <=> Coenzyme M 7-mercaptoheptanoylthreonine-phosphate heterodisulfide + 2 Oxidized ferredoxin + 2 Formate (R11944, EC 1.8.98.6). Catalysed by formate dehydrogenase (coenzyme F420) alpha subunit: A7C91_04320, A7C91_06945, A7C91_08750.
  Acetate => Acetyl-CoA. ATP + Acetate + CoA <=> AMP + Diphosphate + Acetyl-CoA (R00235, EC 6.2.1.1). Catalysed by acetyl-CoA synthetase: A7C91_04870.
  D-Ribose 5-phosphate <=> 5-Phospho-alpha-D-ribose 1-diphosphate. ATP + D-Ribose 5-phosphate <=> AMP + 5-Phospho-alpha-D-ribose 1-diphosphate (R01049, EC 2.7.6.1). Catalysed by ribose-phosphate pyrophosphokinase: A7C91_02630.
  2-Oxoglutarate <=> L-Glutamate. L-Glutamate + NADP+ + H2O <=> 2-Oxoglutarate + Ammonia + NADPH + H+ (R00248, EC 1.4.1.3). Catalysed by glutamate dehydrogenase (NAD(P)+): A7C91_06760.
  D-Glyceraldehyde => D-Glycerate. D-Glyceraldehyde + H2O + Oxidized ferredoxin <=> D-Glycerate + H+ + Reduced ferredoxin (R08571, EC 1.2.7.5). Catalysed by aldehyde:ferredoxin oxidoreductase: A7C91_08235, A7C91_09885.
  alpha-D-Glucose 6-phosphate <=> beta-D-Fructose 6-phosphate (R02740, EC 5.3.1.9). Catalysed by glucose-6-phosphate isomerase, archaeal: A7C91_07110.
  Ammonia => Carbamoyl phosphate. ATP + Ammonia + HCO3- <=> ADP + Carbamoyl phosphate + H2O (R00150, EC 2.7.2.2). Catalysed by carbamate kinase: A7C91_04750.
  Formate => CO2. Formate + NAD+ <=> H+ + CO2 + NADH (R00519, EC 1.17.1.9). Catalysed by formate dehydrogenase iron-sulfur subunit: A7C91_06950, A7C91_08755.
  Formate => CO2. Formate + Coenzyme F420 <=> CO2 + Reduced coenzyme F420 (R10797, EC 1.17.98.3). Catalysed by formate dehydrogenase (coenzyme F420) alpha subunit: A7C91_04320, A7C91_06945, A7C91_08750.

The pathway described above: Carbon metabolism - Thermococcus piezophilus
KEGG pathway tpie01200
Class: Pathway map

## Modules complete in this genome
  Serine biosynthesis, glycerate-3P => serine (M00020)
  Glycolysis, core module involving three-carbon compounds (M00002)
  PRPP biosynthesis, ribose-5P => PRPP (M00005)
  Pentose phosphate pathway, archaea, fructose-6P => ribose-5P (M00580)
  Pyruvate oxidation, pyruvate => acetyl-CoA (M00307)
